One subsystem of Results_151012_glucose_0.25_iMM904_NADcorrected_1127_FTHFLm_YPD_g_m_n_c (tlawrence3/Tasmanian-Devil), a genome-scale metabolic model of Saccharomyces cerevisiae S288C: 16 reactions and 15 genes.
The model file names no subsystems; reactions are grouped by the subsystem or pathway that their identifiers have in BiGG, VMH, KEGG or MetaCyc, so a group may be only a fragment of its pathway.

1. Lanosterol synthase, EC 5.4.99.7
   S Squalene 2 3 epoxide → Lanosterol  (cytosol)
   Genes: ERG7 [YHR072W]

2. Cytochrome P450 lanosterol 14 alpha demethylase  NAD
   Lanosterol → 4 4 dimethylcholesta 8 14 24 trienol + Formate  (cytosol)
   Genes: (CYB5 [YNL111C] and ERG11 [YHR007C] and MCR1 [YKL150W]) or (CBR1 [YIL043C] and CYB5 [YNL111C] and ERG11 [YHR007C])

3. C 14 sterol reductase
   4 4 dimethylcholesta 8 14 24 trienol → 4 4 dimethylzymosterol  (cytosol)
   Genes: ERG24 [YNL280C]

4. C 4 sterol methyl oxidase  4 4 dimethylzymosterol
   4 4 dimethylzymosterol → 4 Methylzymosterol intermediate 1  (cytosol)
   Genes: ERG25 [YGR060W]

5. C 3 sterol dehydrogenase  4 methylzymosterol, EC 5.3.3.1
   4 Methylzymosterol intermediate 1 → 4 Methylzymosterol intermediate 2 + CO2  (cytosol)
   Genes: ERG26 [YGL001C]

6. C 3 sterol keto reductase  4 methylzymosterol, EC 1.1.1.270
   4 Methylzymosterol intermediate 2 → 4_methylzymosterol  (cytosol)
   Genes: ERG27 [YLR100W]

7. C 4 sterol methyl oxidase  4 methylzymosterol
   4_methylzymosterol → zymosterol intermediate 1  (cytosol)
   Genes: ERG25 [YGR060W]

8. C 3 sterol dehydrogenase  zymosterol, EC 5.3.3.1
   zymosterol intermediate 1 → CO2 + zymosterol intermediate 2  (cytosol)
   Genes: ERG26 [YGL001C]

9. C 3 sterol keto reductase  zymosterol
   zymosterol intermediate 2 → zymosterol  (cytosol)
   Genes: ERG27 [YLR100W]

10. Cholestenol delta isomerase  lumped reaction, EC 5.3.3.5
   S Adenosyl L methionine + zymosterol → S Adenosyl L homocysteine + Ergosta 5 7 22 24 28 tetraen 3beta ol  (cytosol)

11. S adenosyl methionine delta 24 sterol c methyltransferase, EC 2.1.1.41
   S Adenosyl L methionine + zymosterol → S Adenosyl L homocysteine + fecosterol  (cytosol)
   Genes: ERG6 [YML008C]

12. C 8 sterol isomerase
   fecosterol → episterol  (cytosol)
   Genes: ERG2 [YMR202W]

13. C 5 sterol desaturase
   episterol → ergosta 5 7 24 28 trienol  (cytosol)
   Genes: ERG3 [YLR056W]

14. C 22 sterol desaturase  NADP
   ergosta 5 7 24 28 trienol → Ergosta 5 7 22 24 28 tetraen 3beta ol  (cytosol)
   Genes: ERG5 [YMR015C] and NCP1 [YHR042W]

15. C 22 sterol desaturase  NAD
   ergosta 5 7 24 28 trienol → Ergosta 5 7 22 24 28 tetraen 3beta ol  (cytosol)
   Genes: (CBR1 [YIL043C] and CYB5 [YNL111C] and ERG5 [YMR015C]) or (CYB5 [YNL111C] and ERG5 [YMR015C] and MCR1 [YKL150W])

16. Squalene synthase, EC 2.5.1.21
   2 Farnesyl_diphosphate → Squalene  (cytosol)
   Genes: ERG9 [YHR190W]

Subsystem: Sterol Metabolism